Achromobacter xylosoxidans GCA_001558915.2 (cristalzucsd/Achromobacter_xylosoxidans): Methionine Metabolism
Organism: Achromobacter xylosoxidans
18 reactions and 20 genes.
The model file names no subsystems; reactions are grouped by the subsystem or pathway that their identifiers have in BiGG, VMH, KEGG or MetaCyc, so a group may be only a fragment of its pathway.

reaction | equation | compartment | EC | gene rule | PMID
Homoserine O-succinyltransferase | L-Homoserine + Succinyl-CoA => O-Succinyl-L-homoserine + CoA | cytoplasm | 2.3.1.46 | - | -
O-succinylhomoserine lyase (L-cysteine) | L-Cysteine + O-Succinyl-L-homoserine => H+ + L-Cystathionine + Succinate | cytoplasm | 2.5.1.48 | G_AMG46044__46__1 [AMG46044.1] | -
Cystathionine b-lyase | L-Cystathionine + H2O => Ammonium + Pyruvate + L-Homocysteine | cytoplasm | 4.4.1.8 | G_AVC42516__46__1 [AVC42516.1] or G_AMG46864__46__1 [AMG46864.1] or G_AMG44267__46__1 [AMG44267.1] | -
Methionine synthase | 5-Methyltetrahydrofolate + L-Homocysteine => H+ + L-Methionine + 5,6,7,8-Tetrahydrofolate | cytoplasm | 2.1.1.13 | G_AVC42462__46__1 [AVC42462.1] or G_AMG44038__46__1 [AMG44038.1] or G_AVC43152__46__1 [AVC43152.1] or G_AMG45094__46__1 [AMG45094.1] | -
Methionine adenosyltransferase | L-Methionine + ATP + H2O => Phosphate + S-Adenosyl-L-methionine + Diphosphate | cytoplasm | 2.5.1.6 | G_AMG44409__46__1 [AMG44409.1] | -
Homocysteine S-methyltransferase | S-Adenosyl-L-methionine + L-Homocysteine => H+ + L-Methionine + S-Adenosyl-L-homocysteine | cytoplasm | 2.1.1.10 | G_AVC43078__46__1 [AVC43078.1] | -
S-adenosylhomocysteine nucleosidase | S-Adenosyl-L-homocysteine + H2O => S-Ribosyl-L-homocysteine + Adenine | cytoplasm | 3.2.2.9 | - | -
S-ribosylhomocysteine cleavage enzyme | S-Ribosyl-L-homocysteine => 4,5-dihydroxy-2,3-pentanedione + L-Homocysteine | cytoplasm | 4.4.1.21 | - | -
Autoinducer-2 kinase | 4,5-dihydroxy-2,3-pentanedione + ATP => H+ + ADP + (4S)-4-hydroxy-5-phosphonooxypentane-2,3-dione | cytoplasm | - | G_AVC42457__46__1 [AVC42457.1] | -
Phospho-AI-2 isomerase | (4S)-4-hydroxy-5-phosphonooxypentane-2,3-dione => 3-hydroxy-5-phosphonooxypentane-2,4-dione | cytoplasm | - | - | -
3-hydroxy-2,4-pentadione 5-phosphate thiolase | 3-hydroxy-5-phosphonooxypentane-2,4-dione + CoA => Dihydroxyacetone phosphate + Acetyl-CoA | cytoplasm | - | - | -
L-amino acid N-acyltransferase | Acetyl-CoA + L-Methionine <=> H+ + N-Acetylmethionine + CoA | cytoplasm | - | G_AMG43330__46__1 [AMG43330.1] | -
4,5-dihydroxy-2,3-pentanedione cyclization (spontaneous) | 4,5-dihydroxy-2,3-pentanedione => (2R,4S)-2-methyl-2,4-dihydroxydihydrofuran-3-one | cytoplasm | - | none (spontaneous) | -
(2R,4S)-2-methyl-2,3,3,4-tetrahydroxytetrahydrofuran synthesis (spontaneous) | (2R,4S)-2-methyl-2,4-dihydroxydihydrofuran-3-one + H2O => (2R,4S)-2-methyl-2,3,3,4-tetrahydroxytetrahydrofuran | cytoplasm | - | none (spontaneous) | -
Methionine oxidation 2 (spontaneous) | L-Methionine + Hydrogen peroxide => H2O + L-methionine-R-sulfoxide | cytoplasm | - | G_AMG46585__46__2 [AMG46585.2] or G_AMG43848__46__1 [AMG43848.1] | -
L-methionine-R-sulfoxide reductase | Reduced thioredoxin + L-methionine-R-sulfoxide => L-Methionine + Oxidized thioredoxin + H2O | cytoplasm | 1.8.4.14 | G_AMG43604__46__1 [AMG43604.1] or G_AMG45447__46__1 [AMG45447.1] or G_AVC43092__46__1 [AVC43092.1] or (G_AMG43604__46__1 [AMG43604.1] and G_AMG45447__46__1 [AMG45447.1]) or G_AMG46578__46__1 [AMG46578.1] or G_AMG46843__46__1 [AMG46843.1] | -
Methionine oxidation (spontaneous) | L-Methionine + Hydrogen peroxide => H2O + L-Methionine Sulfoxide | cytoplasm | - | G_AVC42967__46__1 [AVC42967.1] | -
L-methionine-S-oxide reductase | Reduced thioredoxin + L-Methionine Sulfoxide => L-Methionine + Oxidized thioredoxin + H2O | cytoplasm | 1.8.4.14, 1.8.4.13 | G_AMG43604__46__1 [AMG43604.1] or G_AMG45447__46__1 [AMG45447.1] or G_AVC43092__46__1 [AVC43092.1] or (G_AMG43604__46__1 [AMG43604.1] and G_AMG45447__46__1 [AMG45447.1]) or G_AMG46578__46__1 [AMG46578.1] or G_AMG46843__46__1 [AMG46843.1] | -